B_fragilis_NCTC9343 (cumbof/muODE): biotin-carboxyl carrier protein assembly
Organism: an organism or community that the file does not name
3 reactions and 2 genes.

1. Acetyl-CoA carbon-dioxide ligase, EC 2.1.3.15
   Acetyl-CoA + carboxybiotin → Malonyl-CoA + BIOT  (cytosol)

2. biotin-carboxyl-carrier-protein:carbon-dioxide ligase (ADP-forming), EC 6.3.4.14
   ATP + H2CO3 + Holo-[carboxylase] → H+ + ADP + Phosphate + Carboxybiotin-carboxyl-carrier protein  (cytosol)
   Genes: NC_003228_3_1527 or NC_003228_3_3274

3. Acetyl-CoA:carbon-dioxide ligase (ADP-forming), EC 2.1.3.15
   Acetyl-CoA + Carboxybiotin-carboxyl-carrier protein → Malonyl-CoA + Holo-[carboxylase]  (cytosol)